Path2Models BMID000000140577: Aminoacyl-tRNA biosynthesis
Organism: Muricauda ruestringensis (strain DSM 13258 / LMG 19739 / B1)
22 reactions and 46 genes.
The model assigns no subsystems; reactions are grouped by the KEGG pathway of their KEGG reaction, so a group may be only a fragment of its pathway. Arrows are two-way because the pipeline did not curate directions.

1. 10-Formyltetrahydrofolate:L-methionyl-tRNA N-formyltransferase, EC 2.1.2.9
   (6S)-5,6,7,8-tetrahydrofolate + N-formylmethionyl-tRNA(fMet) <-> 10-formyltetrahydrofolate(2-) + Met-tRNA(Met)  (intracellular)
   Genes: Murru_2937
   KEGG R03940

2. L-Methionine:tRNAMet ligase (AMP-forming), EC 6.1.1.10
   H(+) + diphosphate(3-) + AMP + Met-tRNA(Met) <-> ATP + L-methionine zwitterion + tRNA(Met)  (intracellular)
   Genes: Murru_1639 or MetaCyc_GI6V_1658_MONOMER
   KEGG R03659

3. L-glutamate:tRNA(Glu) ligase (AMP-forming), EC 6.1.1.17, 6.1.1.24
   ATP + L-glutamate + tRNA(Glu) <-> diphosphate(3-) + AMP + L-glutamyl-tRNA(Glu)  (intracellular)
   Genes: Murru_1329 or MetaCyc_GI6V_1346_MONOMER
   KEGG R05578

4. L-Isoleucine:tRNA(Ile) ligase (AMP-forming), EC 6.1.1.5
   H(+) + diphosphate(3-) + AMP + L-isoleucyl-tRNA(Ile) <-> L-isoleucine zwitterion + ATP + tRNA(Ile)  (intracellular)
   Genes: Murru_1123 or MetaCyc_GI6V_1137_MONOMER
   KEGG R03656

5. L-Asparagine:tRNA(Asn) ligase (AMP-forming), EC 6.1.1.22
   H(+) + diphosphate(3-) + AMP + Asn-tRNA(Asn) <-> L-asparagine zwitterion + ATP + tRNA(Asn)  (intracellular)
   Genes: Murru_1813 or MetaCyc_GI6V_1836_MONOMER
   KEGG R03648

6. L-Histidine:tRNA(His) ligase (AMP-forming), EC 6.1.1.21
   H(+) + diphosphate(3-) + AMP + L-histidyl-tRNA(His) <-> L-histidine zwitterion + ATP + tRNA(His)  (intracellular)
   Genes: Murru_0020 or MetaCyc_GI6V_20_MONOMER
   KEGG R03655

7. L-Phenylalanine:tRNA(Ala) ligase (AMP-forming), EC 6.1.1.20
   H(+) + diphosphate(3-) + AMP + L-phenylalanyl-tRNA(Phe) <-> ATP + tRNA(Phe) + L-phenylalanine  (intracellular)
   Genes: Murru_1189 or Murru_3411 or MetaCyc_GI6V_1203_MONOMER or MetaCyc_GI6V_3458_MONOMER
   KEGG R03660

8. L-Arginine:tRNA(Arg) ligase (AMP-forming), EC 6.1.1.19
   2 H(+) + diphosphate(3-) + AMP + Arg-tRNA(Arg) <-> ATP + L-argininium(1+) + tRNA(Arg)  (intracellular)
   Genes: Murru_0641 or MetaCyc_GI6V_647_MONOMER or MetaCyc_GI6V_646_MONOMER
   KEGG R03646

9. L-Glutamine:tRNA(Gln) ligase (AMP-forming), EC 6.1.1.18
   H(+) + diphosphate(3-) + AMP + Gln-tRNA(Gln) <-> ATP + L-glutamine zwitterion + tRNA(Gln)  (intracellular)
   Genes: Murru_1323 or MetaCyc_GI6V_1343_MONOMER or MetaCyc_GI6V_1340_MONOMER
   KEGG R03652

10. L-Cysteine:tRNA(Cys) ligase (AMP-forming), EC 6.1.1.16
   H(+) + ATP + L-cysteine zwitterion + tRNA(Cys) <-> diphosphate(3-) + AMP + L-cysteinyl-tRNA(Cys)  (intracellular)
   Genes: Murru_0493 or MetaCyc_GI6V_498_MONOMER
   KEGG R03650

11. glycine:tRNA(Gly) ligase (AMP-forming), EC 6.1.1.14
   H(+) + diphosphate(3-) + AMP + glycyl-tRNA(Gly) <-> glycine + ATP + tRNA(Gly)  (intracellular)
   Genes: Murru_1094 or MetaCyc_GI6V_1108_MONOMER
   KEGG R03654

12. L-Aspartate:tRNA(Asp) ligase (AMP-forming), EC 6.1.1.12, 6.1.1.23
   ATP + L-aspartate(1-) + tRNA(Asp) <-> diphosphate(3-) + AMP + L-aspartyl-tRNA(Asn)  (intracellular)
   Genes: Murru_1543 or MetaCyc_GI6V_1560_MONOMER
   KEGG R05577

13. L-Serine:tRNA(Ser) ligase (AMP-forming), EC 6.1.1.11
   H(+) + diphosphate(3-) + AMP + L-seryl-tRNA(Ser) <-> ATP + L-serine + tRNA(Ser)  (intracellular)
   Genes: Murru_1667 or MetaCyc_GI6V_1686_MONOMER
   KEGG R03662

14. L-serine:tRNASec ligase (AMP-forming), EC 6.1.1.11
   H(+) + ATP + L-serine + tRNA(Sec) <-> diphosphate(3-) + AMP + L-seryl-tRNA(Sec)  (intracellular)
   Genes: Murru_1667 or MetaCyc_GI6V_1686_MONOMER
   KEGG R08218

15. L-Valine:tRNAVal ligase (AMP-forming), EC 6.1.1.9
   H(+) + diphosphate(3-) + AMP + L-valyl-tRNA(Val) <-> L-valine zwitterion + ATP + tRNA(Val)  (intracellular)
   Genes: Murru_2105 or MetaCyc_GI6V_2132_MONOMER
   KEGG R03665

16. L-Alanine:tRNA(Ala) ligase (AMP-forming), EC 6.1.1.7
   H(+) + diphosphate(3-) + AMP + Ala-tRNA(Ala) <-> ATP + L-alanine zwitterion + tRNA(Ala)  (intracellular)
   Genes: Murru_0811 or MetaCyc_GI6V_823_MONOMER
   KEGG R03038

17. L-Lysine:tRNALys ligase (AMP-forming), EC 6.1.1.6
   H(+) + ATP + L-lysinium(1+) + MNXM95609 <-> diphosphate(3-) + AMP + L-lysyl-tRNA(Lys)  (intracellular)
   Genes: Murru_0781 or MetaCyc_GI6V_793_MONOMER
   KEGG R03658

18. L-Leucine:tRNA(Leu) ligase (AMP-forming), EC 6.1.1.4
   H(+) + diphosphate(3-) + AMP + Leu-tRNA(Leu) <-> L-leucine zwitterion + ATP + tRNA(Leu)  (intracellular)
   Genes: Murru_1010 or MetaCyc_GI6V_1024_MONOMER
   KEGG R03657

19. L-Threonine:tRNA(Thr) ligase (AMP-forming), EC 6.1.1.3
   H(+) + diphosphate(3-) + AMP + L-threonyl-tRNA(Thr) <-> L-threonine zwitterion + ATP + tRNA(Thr)  (intracellular)
   Genes: Murru_2254 or MetaCyc_GI6V_2288_MONOMER
   KEGG R03663

20. L-Tryptophan -tRNA(Trp) ligase (AMP-forming), EC 6.1.1.2
   H(+) + diphosphate(3-) + AMP + L-tryptophyl-tRNA(Trp) <-> ATP + tRNA(Trp) + L-tryptophan zwitterion  (intracellular)
   Genes: Murru_1437 or MetaCyc_GI6V_1454_MONOMER
   KEGG R03664

21. L-Tyrosine:tRNA(Tyr) ligase (AMP-forming), EC 6.1.1.1
   H(+) + diphosphate(3-) + AMP + L-tyrosyl-tRNA(Tyr) <-> ATP + L-tyrosine zwitterion + tRNA(Tyr)  (intracellular)
   Genes: Murru_0990 or MetaCyc_GI6V_1004_MONOMER
   KEGG R02918

22. L-proline:tRNA(Pro) ligase (AMP-forming), EC 6.1.1.15
   H(+) + diphosphate(3-) + AMP + L-prolyl-tRNA(Pro) <-> L-proline + ATP + tRNA(Pro)  (intracellular)
   Genes: Murru_0487 or MetaCyc_GI6V_493_MONOMER or MetaCyc_GI6V_492_MONOMER
   KEGG R03661

Genes: Murru_2937, Murru_1329, MetaCyc_GI6V_1346_MONOMER, Murru_1123, MetaCyc_GI6V_1137_MONOMER, Murru_1813, MetaCyc_GI6V_1836_MONOMER, Murru_0020, MetaCyc_GI6V_20_MONOMER, Murru_1189, Murru_3411, MetaCyc_GI6V_1203_MONOMER, MetaCyc_GI6V_3458_MONOMER, Murru_0641, MetaCyc_GI6V_647_MONOMER, MetaCyc_GI6V_646_MONOMER, Murru_1323, MetaCyc_GI6V_1343_MONOMER, MetaCyc_GI6V_1340_MONOMER, Murru_0493, MetaCyc_GI6V_498_MONOMER, Murru_1094, MetaCyc_GI6V_1108_MONOMER, Murru_1543, MetaCyc_GI6V_1560_MONOMER, Murru_1667, MetaCyc_GI6V_1686_MONOMER, Murru_1639, MetaCyc_GI6V_1658_MONOMER, Murru_2105, MetaCyc_GI6V_2132_MONOMER, Murru_0811, MetaCyc_GI6V_823_MONOMER, Murru_0781, MetaCyc_GI6V_793_MONOMER, Murru_1010, MetaCyc_GI6V_1024_MONOMER, Murru_2254, MetaCyc_GI6V_2288_MONOMER, Murru_1437, MetaCyc_GI6V_1454_MONOMER, Murru_0990, MetaCyc_GI6V_1004_MONOMER, Murru_0487, MetaCyc_GI6V_493_MONOMER, MetaCyc_GI6V_492_MONOMER